Gut microbiome atlas model msp_0023: Ascorbate and aldarate metabolism
Organism: Bacteroides caccae (metagenomic species pangenome msp_0023)
8 reactions.
The model file names no subsystems; reactions are grouped by the subsystem or pathway that their identifiers have in BiGG, VMH, KEGG or MetaCyc, so a group may be only a fragment of its pathway.

reaction | equation | compartment | EC | gene rule | PMID
rxn01830: L-Arabinono-1,4-lactone lactonohydrolase | H2O + L-Arabinono-1,4-lactone → H+ + L-Arabinonate | cytosol | 3.1.1.15 | - | -
rxn01990: 5-Dehydro-4-deoxy-D-glucarate tartronate-semialdehyde-lyase | 5-Dehydro-4-deoxy-D-glucarate ⇌ Pyruvate + Tartronate semialdehyde | cytosol | 4.1.2.20 | - | -
rxn02346 | Pyruvate + Tartronate semialdehyde ⇌ 2-Dehydro-3-deoxy-D-glucarate | cytosol | 4.1.2.20 | - | -
rxn02100: L-Gulono-1,4-lactone lactonohydrolase | H2O + L-Gulonolactone → H+ + Gulonate | cytosol | 3.1.1.17, 3.1.1.25 | - | -
rxn03275: L-Dehydroascorbate lactonohydrolase | H2O + Dehydroascorbate → H+ + 2,3-Dioxo-L-gulonate | cytosol | 3.1.1.17 | - | -
rxn07486 | L-Ascorbate + H+ + Protein N-pros-phosphohistidine → Protein histidine + L-Ascorbate 6-phosphate | cytosol | 2.7.1.69 | - | -
rxn07492: L-ascorbate 6-phosphate lactonase | H2O + L-Ascorbate 6-phosphate → 3-keto-L-gulonate-6-phosphate | cytosol | 3.1.1.- | - | -
rxn07489 | H2O + L-Galactose 1-phosphate → Phosphate + H+ + L-Galactose | cytosol | 3.1.3.- | - | -